Alanine, aspartate and glutamate metabolism in an organism or community that the file does not name
Subsystem of 24_shewanella_putrefaciens_gca_900457125 (hariszaf/metabolic_toy_model), a genome-scale metabolic model of an organism or community that the file does not name. It holds 20 reactions and 24 genes.
The model file names no subsystems; reactions are grouped by the subsystem or pathway that their identifiers have in BiGG, VMH, KEGG or MetaCyc, so a group may be only a fragment of its pathway.

1. Succinate-semialdehyde:NADP+ oxidoreductase, EC 1.2.1.16, 1.2.1.79
   H2O + NADP + 4-Oxobutanoate => NADPH + Succinate + 2 H+  (cytosol)
   Genes: ENSB:XZ-_2-B8yoGTSE9

2. L-Alanine:glyoxylate aminotransferase, EC 2.6.1.44
   L-Alanine + Glyoxalate <=> Pyruvate + Glycine  (cytosol)
   Genes: ENSB:X6aoMzJdndVK6Mx

3. L-Alanine:2-oxoglutarate aminotransferase, EC 2.6.1.2
   2-Oxoglutarate + L-Alanine <=> Pyruvate + L-Glutamate  (cytosol)
   Genes: ENSB:5v9G4LrfhAHNYHF

4. L-Alanine:NAD+ oxidoreductase (deaminating), EC 1.4.1.1
   H2O + NAD + L-Alanine <=> NADH + NH3 + Pyruvate + H+  (cytosol)
   Genes: ENSB:VousnTuXzMzDE9G

5. L-glutamine:D-fructose-6-phosphate isomerase (deaminating), EC 2.6.1.16
   L-Glutamine + D-fructose-6-phosphate <=> L-Glutamate + D-Glucosamine phosphate  (cytosol)
   Genes: ENSB:vW_YkAgdL9CH3at

6. L-Glutamate:NAD+ oxidoreductase (deaminating), EC 1.4.1.2, 1.4.1.3, 1.4.1.4
   H2O + NAD + L-Glutamate <=> NADH + NH3 + 2-Oxoglutarate + H+  (cytosol)
   Genes: ENSB:vn0yMwGkY8OOSnL

7. L-Glutamate:NADP+ oxidoreductase (deaminating), EC 1.4.1.3, 1.4.1.4
   H2O + NADP + L-Glutamate <=> NADPH + NH3 + 2-Oxoglutarate + H+  (cytosol)
   Genes: ENSB:kr4XoAGZcpH85G- or ENSB:P5j3CucnurVz9rm

8. L-Aspartate:2-oxoglutarate aminotransferase, EC 2.6.1.1
   2-Oxoglutarate + L-Aspartate <=> L-Glutamate + Oxaloacetate  (cytosol)
   Genes: ENSB:QW9x2nDSnkk_wSe or ENSB:QW9x2nDSnkk_wSe or ENSB:b5HQAza02XCGlWE

9. L-Glutamate:ammonia ligase (ADP-forming), EC 6.3.1.2
   ATP + NH3 + L-Glutamate => ADP + Phosphate + L-Glutamine + H+  (cytosol)
   Genes: ENSB:0L9hIlHKsHmtz6x

10. L-aspartate:L-glutamine amido-ligase (AMP-forming), EC 6.3.5.4
   H2O + ATP + L-Aspartate + L-Glutamine => PPi + AMP + L-Glutamate + 2 H+ + L-Asparagine  (cytosol)
   Genes: ENSB:m1SD72GenN6_mFt

11. L-glutamate 1-carboxy-lyase (4-aminobutanoate-forming), EC 4.1.1.15
   L-Glutamate + H+ => CO2 + GABA  (cytosol)
   Genes: ENSB:55l_2BdWwZ94bAw

12. L-Glutamate:NADP+ oxidoreductase (transaminating), EC 1.4.1.13
   NADP + 2 L-Glutamate <=> NADPH + 2-Oxoglutarate + L-Glutamine + H+  (cytosol)
   Genes: ENSB:P5j3CucnurVz9rm and ENSB:kr4XoAGZcpH85G-

13. L-Glutamine amidohydrolase, EC 3.5.1.2, 3.5.1.38, 6.3.5.4
   H2O + L-Glutamine => NH3 + L-Glutamate  (cytosol)
   Genes: ENSB:2C5mxGueN0-YHkh or ENSB:HvjsUsntqjvOHk_ or ENSB:0QN6LIoMYpHnk_a

14. (S)-1-pyrroline-5-carboxylate:NADP+ oxidoreductase, EC 1.5.1.12
   2 H2O + NADP + 1-Pyrroline-5-carboxylate <=> NADPH + L-Glutamate + H+  (cytosol)
   Genes: ENSB:LO3VjVru871ZiSn

15. L-Asparagine amidohydrolase, EC 3.5.1.1, 3.5.1.38
   H2O + L-Asparagine => NH3 + L-Aspartate  (cytosol)
   Genes: ENSB:UYCh8xOFtc1Ut9K

16. L-Aspartic acid:oxygen oxidoreductase (deaminating), EC 1.4.3.16, 1.4.3.2
   H2O + O2 + L-Aspartate => NH3 + H2O2 + Oxaloacetate  (cytosol)
   Genes: ENSB:GLIh8nQg0s-swvS

17. L-Citrulline:L-aspartate ligase (AMP-forming), EC 6.3.4.5
   ATP + L-Aspartate + Citrulline => PPi + AMP + 2 H+ + L-Argininosuccinate  (cytosol)
   Genes: ENSB:glQJfAb7FqwIdh8

18. 2-(Nomega-L-arginino)succinate arginine-lyase (fumarate-forming), EC 4.3.2.1
   L-Argininosuccinate <=> L-Arginine + Fumarate  (cytosol)
   Genes: ENSB:L9ie4OlX4X85BgS

19. Succinate-semialdehyde:NAD+ oxidoreductase, EC 1.2.1.16, 1.2.1.24
   H2O + NAD + 4-Oxobutanoate => NADH + Succinate + 2 H+  (cytosol)
   Genes: ENSB:biqHsRJA9c7lADW or ENSB:HDdu5XyEDBToY9b

20. Carbon-dioxide:ammonia ligase (ADP-forming,carbamate-phosphorylating), EC 6.3.4.16, 6.3.4.16-
   H2O + 2 ATP + CO2 + NH3 => 2 ADP + Phosphate + 3 H+ + Carbamoylphosphate  (cytosol)
   Genes: ENSB:4joFG8H23eUl-oB